Organism: Rattus norvegicus
Category: Metabolic

Summary:
A triglyceride (TG, triacylglycerol, TAG, or triacylglyceride) is an ester derived from glycerol and three fatty acids. Triglycerides are the main constituents of body fat in humans and other animals, as well as vegetable fat. They are also present in the blood to enable the bidirectional transference of adipose fat and blood glucose from the liver, and are a major component of human skin oils (Wikipedia). De novo biosynthesis of triglycerides is also known as the phosphatidic acid pathway, and it is mainly associated with the liver and adipose tissue. All membrane-localized enzymes are coloured dark green in the image. First, dihydroxyacetone phosphate (or glycerone phosphate) from glycolysis is used by the cytosolic enzyme glycerol-3-phosphate dehydrogenase [NAD(+)] to synthesize sn-glycerol 3-phosphate. Second, the mitochondrial outer membrane enzyme glycerol-3-phosphate acyltransferase esterifies an acyl-group to the sn-1 position of sn-glycerol 3-phosphate to form 1-acyl-sn-glycerol 3-phosphate (lysophosphatidic acid or LPA). The next three steps are localized to the endoplasmic reticulum membrane. The enzyme 1-acyl-sn-glycerol-3-phosphate acyltransferase converts LPA into phosphatidic acid (1,2-diacyl-sn-glycerol 3-phosphate) by esterifying an acyl-group to the sn-2 position of the glycerol backbone. Next, magnesium-dependent phosphatidate phosphatase catalyzes the conversion of phosphatidic acid into diacylglycerol. Last, the enzyme diacylglycerol O-acyltransferase synthesizes triacylglycerol from diacylglycerol and a fatty acyl-CoA.

Reactions:
1. NADH + Dihydroxyacetone phosphate + Hydrogen Ion => NAD + Glycerol 3-phosphate; catalyst: Glycerol-3-phosphate dehydrogenase [NAD(+)], cytoplasmic (Gpd1l)
2. Isotetracosanoyl-CoA + Glycerol 3-phosphate => Coenzyme A + LPA(i-24:0/0:0); catalyst: Glycerol-3-phosphate acyltransferase 2, mitochondrial (Gpat2)
3. Transport: LPA(i-24:0/0:0) [Mitochondrial Outer Membrane] => LPA(i-24:0/0:0) [Endoplasmic Reticulum Membrane]
4. Isododecanoyl-CoA + LPA(i-24:0/0:0) => Coenzyme A + PA(i-24:0/i-12:0); catalyst: 1-acylglycerol-3-phosphate O-acyltransferase 1
5. Water + PA(i-24:0/i-12:0) => Phosphate + DG(i-24:0/i-12:0/0:0); catalyst: Lipin 2
6. Isotetradecanoyl-CoA + DG(i-24:0/i-12:0/0:0) => Coenzyme A + TG(i-24:0/i-12:0/i-14:0); catalyst: Diacylglycerol O-acyltransferase (Dgat1)

Linked pathways:
Glycolysis via Dihydroxyacetone phosphate

Proteins:
Glycerol-3-phosphate dehydrogenase [NAD(+)] (Gpd1l, D3ZAP9); Glycerol-3-phosphate acyltransferase 2, mitochondrial (Gpat2, D3ZI76); 1-acylglycerol-3-phosphate O-acyltransferase 1; Lipin 2; Diacylglycerol O-acyltransferase 1 (Dgat1, Q9ERM3)

Metabolites:
Coenzyme A; DG(i-24:0/i-12:0/0:0); Dihydroxyacetone phosphate; Glycerol 3-phosphate; Hydrogen Ion; Isododecanoyl-CoA; Isotetracosanoyl-CoA; Isotetradecanoyl-CoA; LPA(i-24:0/0:0); NAD; NADH; PA(i-24:0/i-12:0); Phosphate; TG(i-24:0/i-12:0/i-14:0); Water

Pathway: De Novo Triacylglycerol Biosynthesis TG(i-24:0/i-12:0/i-14:0) (SMP0108121, PW109162)